Path2Models BMID000000142173: One carbon pool by folate
Organism: Riemerella anatipestifer RA-CH-2
24 reactions and 14 genes.
The model assigns no subsystems; reactions are grouped by the KEGG pathway of their KEGG reaction, so a group may be only a fragment of its pathway. Arrows are two-way because the pipeline did not curate directions.

1. 5,10-Methylenetetrahydrofolate:dUMP C-methyltransferase (MNXR5095_i), EC 2.1.1.45
   (6R)-5,10-methylenetetrahydrofolate + dUMP <-> dTMP + dihydrofolate(2-)  (intracellular)
   Genes: G148_1012

2. 5,6,7,8-tetrahydrofolate:NAD+ oxidoreductase (MNXR14705_i), EC 1.5.1.3
   H(+) + NADH(2-) + dihydrofolate(2-) <-> (6S)-5,6,7,8-tetrahydrofolate + NAD(+)  (intracellular)
   Genes: G148_0885

3. dihydrofolate:NAD+ oxidoreductase (MNXR14999_i), EC 1.5.1.3
   H(+) + NADH(2-) + folate <-> dihydrofolate(2-) + NAD(+)  (intracellular)
   Genes: G148_0885

4. 5,6,7,8-tetrahydrofolate:NADP+ oxidoreductase (MNXR1561_i), EC 1.5.1.3
   H(+) + dihydrofolate(2-) + NADPH <-> NADP(+) + (6S)-5,6,7,8-tetrahydrofolate  (intracellular)
   Genes: G148_0885

5. dihydrofolate:NADP+ oxidoreductase (MNXR2269_i), EC 1.5.1.3
   H(+) + NADPH + folate <-> dihydrofolate(2-) + NADP(+)  (intracellular)
   Genes: G148_0885

6. 5-methyltetrahydrofolate:NADP+ oxidoreductase (MNXR3645_i), EC 1.5.1.20, 1.7.99.5
   H(+) + (6R)-5,10-methylenetetrahydrofolate + NADPH <-> 5-methyltetrahydrofolate(2-) + NADP(+)  (intracellular)
   Genes: G148_1800

7. 5-Methyltetrahydrofolate:L-homocysteine S-methyltransferase (MNXR3495_i), EC 2.1.1.13, 2.1.1.14
   L-methionine zwitterion + (6S)-5,6,7,8-tetrahydrofolate <-> homocysteine zwitterion + 5-methyltetrahydrofolate(2-)  (intracellular)
   Genes: G148_1801 or G148_1802 or G148_1110

8. 5-methyltetrahydrofolate:NAD+ oxidoreductase (MNXR3644_i), EC 1.5.1.20
   H(+) + NADH(2-) + (6R)-5,10-methylenetetrahydrofolate <-> 5-methyltetrahydrofolate(2-) + NAD(+)  (intracellular)
   Genes: G148_1800

9. 5-methyltetrahydrofolate:ferredoxin oxidoreductase (MNXR8683_i), EC 1.5.7.1
   2 H(+) + 2 reduced ferredoxin + (6R)-5,10-methylenetetrahydrofolate <-> 2 oxidized ferredoxin + 5-methyltetrahydrofolate(2-)  (intracellular)
   Genes: G148_1800

10. 5,6,7,8-tetrahydrofolate:NAD+ oxidoreductase (MNXR14706_i), EC 1.5.1.3
   2 H(+) + 2 NADH(2-) + folate <-> (6S)-5,6,7,8-tetrahydrofolate + 2 NAD(+)  (intracellular)
   Genes: G148_0885

11. 5,10-methylenetetrahydrofolate:NAD+ oxidoreductase (MNXR3643_i), EC 1.5.1.15, 1.5.1.5
   (6R)-5,10-methylenetetrahydrofolate + NAD(+) <-> NADH(2-) + (6R)-5,10-methenyltetrahydrofolate  (intracellular)
   Genes: G148_0858

12. R04326 (MNXR15637_i), EC 2.1.2.2
   H2O + N(1)-(5-phospho-D-ribosyl)glycinamide(1-) + (6R)-5,10-methenyltetrahydrofolate <-> 2 H(+) + N(2)-formyl-N(1)-(5-phospho-D-ribosyl)glycinamide(2-) + (6S)-5,6,7,8-tetrahydrofolate  (intracellular)
   Genes: G148_1436

13. 10-Formyltetrahydrofolate:5'-phosphoribosylglycinamide formyltransferase (MNXR2551_i), EC 2.1.2.2
   H(+) + N(2)-formyl-N(1)-(5-phospho-D-ribosyl)glycinamide(2-) + (6S)-5,6,7,8-tetrahydrofolate <-> 10-formyltetrahydrofolate(2-) + N(1)-(5-phospho-D-ribosyl)glycinamide(1-)  (intracellular)
   Genes: G148_1436 or G148_1346 or G148_1411

14. 10-Formyltetrahydrofolate:5'-phosphoribosyl-5-amino-4-imidazolecarboxamide formyltransferase (MNXR588_i), EC 2.1.2.3
   10-formyltetrahydrofolate(2-) + 5-amino-1-(5-phospho-D-ribosyl)imidazole-4-carboxamide(2-) <-> 5-formamido-1-(5-phospho-D-ribosyl)imidazole-4-carboxamide(2-) + (6S)-5,6,7,8-tetrahydrofolate  (intracellular)
   Genes: G148_1346 or G148_1411 or G148_1436

15. 5,10-Methylenetetrahydrofolate:glycine hydroxymethyltransferase (MNXR2619_i), EC 2.1.2.1
   (6R)-5,10-methylenetetrahydrofolate + H2O + glycine <-> L-serine + (6S)-5,6,7,8-tetrahydrofolate  (intracellular)
   Genes: G148_0860 or G148_1466

16. S-aminomethyldihydrolipoylprotein:(6S)-tetrahydrofolate aminomethyltransferase (ammonia-forming) (MNXR55550_i), EC 2.1.2.10
   NH4(+) + dihydrolipoylprotein + (6R)-5,10-methylenetetrahydrofolate <-> (6S)-5,6,7,8-tetrahydrofolate + S(8)-aminomethyldihydrolipoylprotein  (intracellular)
   Genes: G148_1466 or G148_0860

17. 10-Formyltetrahydrofolate:L-methionyl-tRNA N-formyltransferase (MNXR55425_i), EC 2.1.2.9
   (6S)-5,6,7,8-tetrahydrofolate + N-formylmethionyl-tRNA(fMet) <-> 10-formyltetrahydrofolate(2-) + Met-tRNA(Met)  (intracellular)
   Genes: G148_0990

18. 5,10-Methenyltetrahydrofolate 5-hydrolase (decyclizing) (MNXR3641_i), EC 3.5.4.9, 6.3.4.3
   H2O + (6R)-5,10-methenyltetrahydrofolate <-> H(+) + 10-formyltetrahydrofolate(2-)  (intracellular)
   Genes: G148_0858

19. Formate:tetrahydrofolate ligase (ADP-forming) (MNXR2319_i), EC 3.5.4.9, 6.3.4.3
   ATP + formate + (6S)-5,6,7,8-tetrahydrofolate <-> 10-formyltetrahydrofolate(2-) + ADP + phosphate  (intracellular)
   Genes: G148_1411 or G148_1346 or G148_1436

20. 5,6,7,8-tetrahydrofolate:NADP+ oxidoreductase (MNXR14707_i), EC 1.5.1.3
   2 H(+) + 2 NADPH + folate <-> 2 NADP(+) + (6S)-5,6,7,8-tetrahydrofolate  (intracellular)
   Genes: G148_0885

21. 5,10-methylenetetrahydrofolate:NADP+ oxidoreductase (MNXR3642_i), EC 1.5.1.5
   (6R)-5,10-methylenetetrahydrofolate + NADP(+) <-> (6R)-5,10-methenyltetrahydrofolate + NADPH  (intracellular)
   Genes: G148_0858

22. 5-Formyltetrahydrofolate cyclo-ligase (ADP-forming) (MNXR55443_i), EC 6.3.3.2
   H(+) + ATP + 5-Formyltetrahydrofolate <-> H(+) + (6R)-5,10-methenyltetrahydrofolate + ADP + phosphate  (intracellular)
   Genes: G148_0662

23. S-Aminomethyldihydrolipoylprotein:(6S)-tetrahydrofolate aminomethyltransferase (ammonia-forming) (MNXR55428_i), EC 2.1.2.10
   H2O + (6R)-5,10-methenyltetrahydrofolate <-> H(+) + 5-Formyltetrahydrofolate  (intracellular)
   Genes: G148_1466

24. 5,10-Methylenetetrahydrofolate:D-alanine 2-hydroxymethyltransferase (MNXR14750_i), EC 2.1.2.7
   D-alanine zwitterion + (6R)-5,10-methylenetetrahydrofolate + H2O <-> 2-methylserine zwitterion + (6S)-5,6,7,8-tetrahydrofolate  (intracellular)
   Genes: G148_0860 or G148_1466